Cysteine and methionine metabolism in Gardnerella vaginalis
Subsystem of 2702.328 (emmamglass/bacterialvaginosis_interactions), a genome-scale metabolic model of Gardnerella vaginalis. It holds 15 reactions and 17 genes.
The model file names no subsystems; reactions are grouped by the subsystem or pathway that their identifiers have in BiGG, VMH, KEGG or MetaCyc, so a group may be only a fragment of its pathway.
The model names genes by KEGG entries, such as gvg:HMPREF0421_20456. These are probably homologs, not this organism's own genes.

- L-Serine <=> Dehydroalanine + H2O in the cytosol. L-Serine hydro-lyase (deaminating) (EC 4.3.1.17), encoded by gvg:HMPREF0421_20456.
- Acetyl-CoA + L-Serine <=> O-Acetyl-L-serine + CoA in the cytosol. Serine Acetyltransferase (EC 2.3.1.30), encoded by mpl:Mpal_1220 or gvh:HMPREF9231_0552.
- H2S + O-Acetyl-L-serine => Acetate + L-Cysteine in the cytosol. Cysteine Synthase (EC 2.5.1.47, 2.5.1.65), encoded by gvg:HMPREF0421_21031 or pfla:Pflav_073950.
- L-Glutamate + Mercaptopyruvate <=> 2-Oxoglutarate + L-Cysteine in the cytosol. CGT (EC 2.6.1.1, 2.6.1.3), encoded by gvh:HMPREF9231_1230.
- L-Cysteate + 2-Oxoglutarate <=> 3-Sulfopyruvate + L-Glutamate in the cytosol. L-Cysteate:2-oxoglutarate aminotransferase (EC 2.6.1.1), encoded by gvh:HMPREF9231_1230.
- 3-Sulfinoalanine + 2-Oxoglutarate <=> 3-Sulfinopyruvate + L-Glutamate in the cytosol. 3-Sulfino-L-Alanine:2-Oxoglutarate Aminotransferase (EC 2.6.1.1), encoded by gvh:HMPREF9231_1230.
- 3-Mercaptolactate + NAD <=> Mercaptopyruvate + NADH + H+ in the cytosol. 3-Mercaptolactate:NAD+ oxidoreductase (EC 1.1.1.27), encoded by gvh:HMPREF9231_0845 or gvg:HMPREF0421_20527.
- H2O + 5-Methylthioadenosine <=> 5-Methylthio-D-ribose + Adenine in the cytosol. 5'-methylthioadenosine nucleosidase (EC 3.2.2.16, 3.2.2.9), encoded by gvh:HMPREF9231_1176 or gvg:HMPREF0421_20349.
- H2O + S-Adenosyl-homocysteine <=> S-Ribosylhomocysteine + Adenine in the cytosol. S-Adenosyl-L-homocysteine homocysteinylribohydrolase (EC 3.2.2.9), encoded by gvh:HMPREF9231_1176 or gvg:HMPREF0421_20349.
- S-Ribosylhomocysteine => N-(3-Oxododecanoyl)homoserine lactone + Homocysteine in the cytosol. S-(5-deoxy-D-ribos-5-yl)-L-homocysteine homocysteine-lyase[(4S)-4,5-dihydroxypentan-2,3-dione-forming] (EC 4.4.1.21), encoded by gvg:HMPREF0421_20913.
- H2O + S-Adenosyl-homocysteine <=> Homocysteine + Adenosine in the cytosol. ADENOSYLHOMOCYSTEINASE-RXN (EC 3.3.1.1), encoded by gvg:HMPREF0421_20382.
- 5-Methyltetrahydropteroyltri-L-glutamate + Homocysteine => L-Methionine + Tetrahydropteroyltri-L-glutamate in the cytosol. 5-Methyltetrahydropteroyltriglutamate---Homocysteine S-Methyltransferase (EC 2.1.1.14), encoded by gvh:HMPREF9231_0819.
- Homocysteine + 5-Methyltetrahydrofolate <=> L-Methionine + Tetrahydrofolate in the cytosol. 5-Methyltetrahydrofolate:L-homocysteine S-methyltransferase (EC 2.1.1.13), encoded by daa:AKL17_2636.
- H2O + ATP + L-Methionine => Phosphate + PPi + S-Adenosyl-L-methionine + H+ in the cytosol. Methionine Adenosyltransferase (EC 2.5.1.6), encoded by gvh:HMPREF9231_0802.
- DNA cytosine + S-Adenosyl-L-methionine <=> DNA 5-methylcytosine + S-Adenosyl-homocysteine + H+ in the cytosol. DNA (cytosine-5-)-methyltransferase (EC 2.1.1.37), encoded by gvh:HMPREF9231_1365 or ank:AnaeK_3948.